De Novo Triacylglycerol Biosynthesis TG(i-21:0/i-12:0/i-16:0) (SMP0107719, PW108760)

Organism: Rattus norvegicus
Category: Metabolic

Summary
A triglyceride (TG, triacylglycerol, TAG, or triacylglyceride) is an ester derived from glycerol and three fatty acids. Triglycerides are the main constituents of body fat in humans and other animals, as well as vegetable fat. They are also present in the blood to enable the bidirectional transference of adipose fat and blood glucose from the liver, and are a major component of human skin oils (Wikipedia). De novo biosynthesis of triglycerides is also known as the phosphatidic acid pathway, and it is mainly associated with the liver and adipose tissue. All membrane-localized enzymes are coloured dark green in the image. First, dihydroxyacetone phosphate (or glycerone phosphate) from glycolysis is used by the cytosolic enzyme glycerol-3-phosphate dehydrogenase [NAD(+)] to synthesize sn-glycerol 3-phosphate. Second, the mitochondrial outer membrane enzyme glycerol-3-phosphate acyltransferase esterifies an acyl-group to the sn-1 position of sn-glycerol 3-phosphate to form 1-acyl-sn-glycerol 3-phosphate (lysophosphatidic acid or LPA). The next three steps are localized to the endoplasmic reticulum membrane. The enzyme 1-acyl-sn-glycerol-3-phosphate acyltransferase converts LPA into phosphatidic acid (1,2-diacyl-sn-glycerol 3-phosphate) by esterifying an acyl-group to the sn-2 position of the glycerol backbone. Next, magnesium-dependent phosphatidate phosphatase catalyzes the conversion of phosphatidic acid into diacylglycerol. Last, the enzyme diacylglycerol O-acyltransferase synthesizes triacylglycerol from diacylglycerol and a fatty acyl-CoA.

Reactions and transport
1. NADH + Dihydroxyacetone phosphate + Hydrogen Ion => NAD + Glycerol 3-phosphate; enzyme: Glycerol-3-phosphate dehydrogenase [NAD(+)], cytoplasmic (Gpd1l)
2. Isoheneicosanoyl-CoA + Glycerol 3-phosphate => Coenzyme A + LPA(i-21:0/0:0); enzyme: Glycerol-3-phosphate acyltransferase 2, mitochondrial (Gpat2)
3. Transport: LPA(i-21:0/0:0) [Mitochondrial Outer Membrane] => LPA(i-21:0/0:0) [Endoplasmic Reticulum Membrane]
4. Isododecanoyl-CoA + LPA(i-21:0/0:0) => Coenzyme A + PA(i-21:0/i-12:0); enzyme: 1-acylglycerol-3-phosphate O-acyltransferase 1
5. Water + PA(i-21:0/i-12:0) => DG(i-21:0/i-12:0/0:0) + Phosphate; enzyme: Lipin 2
6. Isohexadecanoyl-CoA + DG(i-21:0/i-12:0/0:0) => Coenzyme A + TG(i-21:0/i-12:0/i-16:0); enzyme: Diacylglycerol O-acyltransferase (Dgat1)

Linked pathways
Glycolysis via Dihydroxyacetone phosphate

Proteins
Glycerol-3-phosphate dehydrogenase [NAD(+)] (Gpd1l, D3ZAP9); Glycerol-3-phosphate acyltransferase 2, mitochondrial (Gpat2, D3ZI76); 1-acylglycerol-3-phosphate O-acyltransferase 1; Lipin 2; Diacylglycerol O-acyltransferase 1 (Dgat1, Q9ERM3)

Metabolites
Coenzyme A; DG(i-21:0/i-12:0/0:0); Dihydroxyacetone phosphate; Glycerol 3-phosphate; Hydrogen Ion; Isododecanoyl-CoA; Isoheneicosanoyl-CoA; Isohexadecanoyl-CoA; LPA(i-21:0/0:0); NAD; NADH; PA(i-21:0/i-12:0); Phosphate; TG(i-21:0/i-12:0/i-16:0); Water